Carbon metabolism - Eucalyptus grandis (rose gum)
KEGG pathway egr01200
Organism: Eucalyptus grandis (rose gum) (Eukaryotes > Plants > Eudicots > Myrtle family)
The steps and any description are KEGG's general ones. This genome's genes are matched to them by orthology.
Class: Pathway map

Carbon metabolism is the most basic aspect of life. This map presents an overall view of central carbon metabolism, where the number of carbons is shown for each compound denoted by a circle, excluding a cofactor (CoA, CoM, THF, or THMPT) that is replaced by an asterisk. The map contains carbon utilization pathways of glycolysis (map00010), pentose phosphate pathway (map00030), and citrate cycle (map00020), and six known carbon fixation pathways (map00710 and map00720) as well as some pathways of methane metabolism (map00680). The six carbon fixation pathways are: (1) reductive pentose phosphate cycle (Calvin cycle) in plants and cyanobacteria that perform oxygenic photosynthesis, (2) reductive citrate cycle in photosynthetic green sulfur bacteria and some chemolithoautotrophs, (3) 3-hydroxypropionate bi-cycle in photosynthetic green nonsulfur bacteria, two variants of 4-hydroxybutyrate pathways in Crenarchaeota called (4) hydroxypropionate-hydroxybutyrate cycle and (5) dicarboxylate-hydroxybutyrate cycle, and (6) reductive acetyl-CoA pathway in methanogenic bacteria.

Reductive pentose phosphate cycle (Calvin cycle) (module M00165, complete in this genome)
(1) CO2 + D-Ribulose 1,5-bisphosphate => 3-Phospho-D-glycerate. D-Ribulose 1,5-bisphosphate + CO2 + H2O <=> 2 3-Phospho-D-glycerate (R00024, EC 4.1.1.39). Catalysed by ribulose-bisphosphate carboxylase large chain: 120293752, 120295293, rbcL (9829664); ribulose-bisphosphate carboxylase small chain: 104422107, 104425787, 104433278, 104435953, 120293853.
(2) 3-Phospho-D-glycerate <=> 3-Phospho-D-glyceroyl phosphate. ATP + 3-Phospho-D-glycerate <=> ADP + 3-Phospho-D-glyceroyl phosphate (R01512, EC 2.7.2.3). Catalysed by phosphoglycerate kinase: 104439613, 104448686, 104451033.
(3) 3-Phospho-D-glyceroyl phosphate <=> D-Glyceraldehyde 3-phosphate. D-Glyceraldehyde 3-phosphate + Orthophosphate + NAD+ <=> 3-Phospho-D-glyceroyl phosphate + NADH + H+ (R01061, EC 1.2.1.12). Catalysed by glyceraldehyde 3-phosphate dehydrogenase (phosphorylating): 104415712, 104417117, 104422675, 104423920, 104451034, 120287593. Alternatively: D-Glyceraldehyde 3-phosphate + Orthophosphate + NADP+ <=> 3-Phospho-D-glyceroyl phosphate + NADPH + H+ (R01063, EC 1.2.1.13). Catalysed by glyceraldehyde-3-phosphate dehydrogenase (NADP+) (phosphorylating): 104419073, 104448945.
(4) D-Glyceraldehyde 3-phosphate <=> Glycerone phosphate (R01015, EC 5.3.1.1). Catalysed by triosephosphate isomerase (TIM): 104418911, 104420884, 104422491.
(5) D-Glyceraldehyde 3-phosphate + Glycerone phosphate <=> D-Fructose 1,6-bisphosphate. D-Fructose 1,6-bisphosphate <=> Glycerone phosphate + D-Glyceraldehyde 3-phosphate (R01068, EC 4.1.2.13). Catalysed by fructose-bisphosphate aldolase, class I: 104418880, 104425668, 104433167, 104434011, 104438376, 104449094, 104453379, 104456250, 120286975, 120286981, 120286985, 120286990, 120294513.
(6) D-Fructose 1,6-bisphosphate => D-Fructose 6-phosphate. D-Fructose 1,6-bisphosphate + H2O <=> D-Fructose 6-phosphate + Orthophosphate (R00762, EC 3.1.3.11). Catalysed by fructose-1,6-bisphosphatase I: 104419879, 104433100, 104433102, 104449602.
(7) D-Fructose 6-phosphate + D-Glyceraldehyde 3-phosphate <=> D-Erythrose 4-phosphate + D-Xylulose 5-phosphate (R01067, EC 2.2.1.1). Catalysed by transketolase: 104421781, 104442251, 104442252.
(8) D-Erythrose 4-phosphate + Glycerone phosphate => Sedoheptulose 1,7-bisphosphate. Sedoheptulose 1,7-bisphosphate <=> Glycerone phosphate + D-Erythrose 4-phosphate (R01829, EC 4.1.2.13). Catalysed by fructose-bisphosphate aldolase, class I: 104418880, 104425668, 104433167, 104434011, 104438376, 104449094, 104453379, 104456250, 120286975, 120286981, 120286985, 120286990, 120294513.
(9) From the product of step 7: D-Erythrose 4-phosphate + D-Fructose 6-phosphate <=> Sedoheptulose 7-phosphate + D-Glyceraldehyde 3-phosphate. Sedoheptulose 7-phosphate + D-Glyceraldehyde 3-phosphate <=> D-Erythrose 4-phosphate + D-Fructose 6-phosphate (R08575, EC 2.2.1.2). Catalysed by transaldolase: 104441884, 104453564.
(10) From the product of step 8: Sedoheptulose 1,7-bisphosphate => Sedoheptulose 7-phosphate. Sedoheptulose 1,7-bisphosphate + H2O <=> Sedoheptulose 7-phosphate + Orthophosphate (R01845, EC 3.1.3.37). Catalysed by sedoheptulose-bisphosphatase: 104421115.
(11) Sedoheptulose 7-phosphate + D-Glyceraldehyde 3-phosphate <=> D-Ribose 5-phosphate + D-Xylulose 5-phosphate (R01641, EC 2.2.1.1). Catalysed by transketolase: 104421781, 104442251, 104442252.
(12) D-Ribose 5-phosphate <=> D-Ribulose 5-phosphate (R01056, EC 5.3.1.6). Catalysed by ribose 5-phosphate isomerase A: 104432508, 104441239, 104453734.
(13) From the product of step 11: D-Xylulose 5-phosphate <=> D-Ribulose 5-phosphate. D-Ribulose 5-phosphate <=> D-Xylulose 5-phosphate (R01529, EC 5.1.3.1). Catalysed by ribulose-phosphate 3-epimerase: 104419149, 104420003, 104425987.
(14) D-Ribulose 5-phosphate => D-Ribulose 1,5-bisphosphate. ATP + D-Ribulose 5-phosphate <=> ADP + D-Ribulose 1,5-bisphosphate (R01523, EC 2.7.1.19). Catalysed by phosphoribulokinase: 104442381, 104444259.

Photorespiration (module M00532, complete in this genome)
(1) D-Ribulose 1,5-bisphosphate => 2-Phosphoglycolate + 3-Phospho-D-glycerate. D-Ribulose 1,5-bisphosphate + Oxygen <=> 3-Phospho-D-glycerate + 2-Phosphoglycolate (R03140, EC 4.1.1.39). Catalysed by ribulose-bisphosphate carboxylase large chain: 120293752, 120295293, rbcL; ribulose-bisphosphate carboxylase small chain: 104422107, 104425787, 104433278, 104435953, 120293853.
(2) 2-Phosphoglycolate => Glycolate. 2-Phosphoglycolate + H2O <=> Glycolate + Orthophosphate (R01334, EC 3.1.3.18). Catalysed by phosphoglycolate phosphatase: 104426948, 104445570, 104447513, 104447514.
(3) Glycolate + Oxygen <=> Glyoxylate + Hydrogen peroxide (R00475, EC 1.1.3.15). Catalysed by (S)-2-hydroxy-acid oxidase: 104440783, 104444843, 104448640, 104449405, 104449406.
(4) Hydrogen peroxide => Oxygen. 2 Hydrogen peroxide <=> Oxygen + 2 H2O (R00009, EC 1.11.1.6). Catalysed by catalase: 104431515, 104448928, 104448931, 104450319.
(5) From the product of step 3: Glyoxylate + L-Glutamate => 2-Oxoglutarate + Glycine. Glycine + 2-Oxoglutarate <=> Glyoxylate + L-Glutamate (R00372, EC 2.6.1.44). Catalysed by alanine-glyoxylate transaminase / (R)-3-amino-2-methylpropionate-pyruvate transaminase: 104415816, 104425091; alanine-glyoxylate transaminase / serine-glyoxylate transaminase / serine-pyruvate transaminase: 104433868.
* Alternative to step 5: Glyoxylate => Glycine. L-Alanine + Glyoxylate <=> Pyruvate + Glycine (R00369, EC 2.6.1.44). Catalysed by alanine-glyoxylate transaminase / (R)-3-amino-2-methylpropionate-pyruvate transaminase: 104415816, 104425091; alanine-glyoxylate transaminase / serine-glyoxylate transaminase / serine-pyruvate transaminase: 104433868.
(6) Glycine => L-Serine. 5,10-Methylenetetrahydrofolate + Glycine + H2O <=> Tetrahydrofolate + L-Serine (R00945, EC 2.1.2.1). Catalysed by glycine hydroxymethyltransferase: 104414282, 104418352, 104419975, 104430164, 104446031, 104450457, 120288030.
(7) L-Serine + Glyoxylate <=> Hydroxypyruvate + Glycine (R00588, EC 2.6.1.45). Catalysed by alanine-glyoxylate transaminase / serine-glyoxylate transaminase / serine-pyruvate transaminase: 104433868.
(8) Hydroxypyruvate => D-Glycerate. D-Glycerate + NAD+ <=> Hydroxypyruvate + NADH + H+ (R01388, EC 1.1.1.29, 1.1.1.81). Catalysed by glycerate dehydrogenase: 104418951; glyoxylate/hydroxypyruvate reductase: 104444305, 104449883. Alternatively: D-Glycerate + NADP+ <=> Hydroxypyruvate + NADPH + H+ (R01392, EC 1.1.1.79, 1.1.1.81). Catalysed by glyoxylate/hydroxypyruvate reductase: 104444305, 104449883; glyoxylate/succinic semialdehyde reductase: 104425897, 104449978.
(9) D-Glycerate => 3-Phospho-D-glycerate. ATP + D-Glycerate <=> ADP + 3-Phospho-D-glycerate (R01514, EC 2.7.1.31). Catalysed by D-glycerate 3-kinase: 104449492.
(10) From the product of step 7: Glycine => Ammonia. Glycine + Tetrahydrofolate + NAD+ <=> 5,10-Methylenetetrahydrofolate + Ammonia + CO2 + NADH + H+ (R01221, EC 1.4.1.27). Catalysed by glycine cleavage system P protein (glycine dehydrogenase): 104436298, 104437845; dihydrolipoyl dehydrogenase: 104415266, 104450230; glycine cleavage system T protein (aminomethyltransferase): 104431073, 120286108; glycine cleavage system H protein: 104441202, 104442003, 104445792.

Pentose phosphate pathway (Pentose phosphate cycle) (module M00004, complete in this genome)
(1) beta-D-Glucose 6-phosphate => D-Glucono-1,5-lactone 6-phosphate. beta-D-Glucose 6-phosphate + NADP+ <=> D-Glucono-1,5-lactone 6-phosphate + NADPH + H+ (R02736, EC 1.1.1.363, 1.1.1.49). Catalysed by glucose-6-phosphate 1-dehydrogenase: 104415659, 104419171, 104424650, 104456597, 104456888. Alternatively: beta-D-Glucose 6-phosphate + NAD+ <=> D-Glucono-1,5-lactone 6-phosphate + NADH + H+ (R10907, EC 1.1.1.363). Catalysed by glucose-6-phosphate 1-dehydrogenase: 104415659, 104419171, 104424650, 104456597, 104456888.
(2) D-Glucono-1,5-lactone 6-phosphate => 6-Phospho-D-gluconate. D-Glucono-1,5-lactone 6-phosphate + H2O <=> 6-Phospho-D-gluconate (R02035, EC 3.1.1.31). Catalysed by 6-phosphogluconolactonase: 104424233, 104424538, 104433369, 104437462, 104453882.
(3) 6-Phospho-D-gluconate => D-Ribulose 5-phosphate. 6-Phospho-D-gluconate + NADP+ <=> D-Ribulose 5-phosphate + CO2 + NADPH + H+ (R01528, EC 1.1.1.44). Catalysed by 6-phosphogluconate dehydrogenase: 104419470, 104443108. Alternatively: 6-Phospho-D-gluconate + NAD+ <=> D-Ribulose 5-phosphate + CO2 + NADH + H+ (R10221, EC 1.1.1.343). Catalysed by 6-phosphogluconate dehydrogenase: 104419470, 104443108.
(4) D-Ribulose 5-phosphate <=> D-Xylulose 5-phosphate. Reaction R01529 (104419149, 104420003, 104425987), as in step 13 of module M00165.
(5) From the product of step 3: D-Ribulose 5-phosphate <=> D-Ribose 5-phosphate. Reaction R01056 (104432508, 104441239, 104453734), as in step 12 of module M00165.
(6) D-Ribose 5-phosphate + D-Xylulose 5-phosphate <=> Sedoheptulose 7-phosphate + D-Glyceraldehyde 3-phosphate. Reaction R01641 (104421781, 104442251, 104442252), as in step 11 of module M00165.
(7) Sedoheptulose 7-phosphate + D-Glyceraldehyde 3-phosphate <=> D-Erythrose 4-phosphate + D-Fructose 6-phosphate. Reaction R08575 (104441884, 104453564), as in step 9 of module M00165.
(8) D-Erythrose 4-phosphate + D-Xylulose 5-phosphate <=> D-Fructose 6-phosphate + D-Glyceraldehyde 3-phosphate. Reaction R01067 (104421781, 104442251, 104442252), as in step 7 of module M00165.
(9) D-Fructose 6-phosphate <=> alpha-D-Glucose 6-phosphate. alpha-D-Glucose 6-phosphate <=> D-Fructose 6-phosphate (R13199, EC 5.3.1.9). Catalysed by glucose-6-phosphate isomerase: 104448748, 104449168.
(10) alpha-D-Glucose 6-phosphate <=> beta-D-Glucose 6-phosphate (R02739, EC 5.3.1.9). Catalysed by glucose-6-phosphate isomerase: 104448748, 104449168.

Glycolysis (Embden-Meyerhof pathway), glucose => pyruvate (module M00001, complete in this genome)
(1) alpha-D-Glucose => alpha-D-Glucose 6-phosphate. ATP + alpha-D-Glucose <=> ADP + alpha-D-Glucose 6-phosphate (R01786, EC 2.7.1.1). Catalysed by hexokinase: 104421490, 104433860, 104436225, 104436555, 104438216, 104439047, 104448837.
(2) alpha-D-Glucose 6-phosphate <=> D-Fructose 6-phosphate. Reaction R13199 (104448748, 104449168), as in step 9 of module M00004.
(3) D-Fructose 6-phosphate => D-Fructose 1,6-bisphosphate. ATP + D-Fructose 6-phosphate <=> ADP + D-Fructose 1,6-bisphosphate (R00756, EC 2.7.1.11). Catalysed by 6-phosphofructokinase 1: 104418330, 104436270, 104436541, 104437807, 104440310, 104441179, 104449962.
(4) D-Fructose 1,6-bisphosphate <=> Glycerone phosphate + D-Glyceraldehyde 3-phosphate. Reaction R01068 (104418880, 104425668, 104433167, 104434011, 104438376, 104449094, 104453379, 104456250, 120286975, 120286981, 120286985, 120286990, 120294513), as in step 5 of module M00165.
(5) Glycerone phosphate <=> D-Glyceraldehyde 3-phosphate. Reaction R01015 (104418911, 104420884, 104422491), as in step 4 of module M00165.
(6) D-Glyceraldehyde 3-phosphate <=> 3-Phospho-D-glyceroyl phosphate. Reaction R01061 (104415712, 104417117, 104422675, 104423920, 104451034, 120287593), as in step 3 of module M00165. Alternatively: Reaction R01063 (104419073, 104448945), as in step 3 of module M00165.
(7) 3-Phospho-D-glyceroyl phosphate <=> 3-Phospho-D-glycerate. Reaction R01512 (104439613, 104448686, 104451033), as in step 2 of module M00165.
(8) 3-Phospho-D-glycerate <=> 2-Phospho-D-glycerate. 2-Phospho-D-glycerate <=> 3-Phospho-D-glycerate (R01518, EC 5.4.2.11, 5.4.2.12). Catalysed by 2,3-bisphosphoglycerate-dependent phosphoglycerate mutase: 104448078, 104449387; 2,3-bisphosphoglycerate-independent phosphoglycerate mutase: 104425144, 104433381; 2,3-bisphosphoglycerate-dependent phosphoglycerate mutase: 104418589, 104418591, 104418592, 104418593, 104418594, 104418595, 104418596, 104420444, 108955307, 120285952, 120288460.
(9) 2-Phospho-D-glycerate <=> Phosphoenolpyruvate. 2-Phospho-D-glycerate <=> Phosphoenolpyruvate + H2O (R00658, EC 4.2.1.11). Catalysed by enolase 1/2/3: 104421210, 104422419, 104438537, 104438557.
(10) Phosphoenolpyruvate => Pyruvate. ATP + Pyruvate <=> ADP + Phosphoenolpyruvate (R00200, EC 2.7.1.40). Catalysed by pyruvate kinase: 104419799, 104421186, 104422268, 104425368, 104425669, 104441998, 104447905, 104454120, 104456339.

Citrate cycle (TCA cycle, Krebs cycle) (module M00009, complete in this genome)
(1) Acetyl-CoA + Oxaloacetate <=> Citrate. Citrate + CoA <=> Acetyl-CoA + H2O + Oxaloacetate (R00351, EC 2.3.3.1). Catalysed by citrate synthase: 104441604, 104454687.
(2) Citrate => Isocitrate. Citrate <=> cis-Aconitate + H2O (R01325, EC 4.2.1.3). Catalysed by aconitate hydratase: 104419619, 104422803, 104435440. Then: Isocitrate <=> cis-Aconitate + H2O (R01900, EC 4.2.1.3). Catalysed by aconitate hydratase: 104419619, 104422803, 104435440. Alternatively: Citrate <=> Isocitrate (R01324, EC 4.2.1.3). Catalysed by aconitate hydratase: 104419619, 104422803, 104435440.
(3) Isocitrate => 2-Oxoglutarate. Isocitrate + NADP+ <=> Oxalosuccinate + NADPH + H+ (R01899, EC 1.1.1.42). Catalysed by isocitrate dehydrogenase: 104422622, 104449757. Then: Oxalosuccinate <=> 2-Oxoglutarate + CO2 (R00268, EC 1.1.1.42). Catalysed by isocitrate dehydrogenase: 104422622, 104449757. Alternatively: Isocitrate + NADP+ <=> 2-Oxoglutarate + CO2 + NADPH + H+ (R00267, EC 1.1.1.42). Catalysed by isocitrate dehydrogenase: 104422622, 104449757. Alternatively: Isocitrate + NAD+ <=> 2-Oxoglutarate + CO2 + NADH + H+ (R00709, EC 1.1.1.41). Catalysed by isocitrate dehydrogenase (NAD+): 104419019, 104419583, 104435523.
(4) 2-Oxoglutarate + Enzyme N6-(lipoyl)lysine => [Dihydrolipoyllysine-residue succinyltransferase] S-succinyldihydrolipoyllysine. 2-Oxoglutarate + Thiamin diphosphate <=> 3-Carboxy-1-hydroxypropyl-ThPP + CO2 (R00621, EC 1.2.4.2). Catalysed by 2-oxoglutarate dehydrogenase E1 component: 104453156, 120296019. Then: 3-Carboxy-1-hydroxypropyl-ThPP + Enzyme N6-(lipoyl)lysine <=> [Dihydrolipoyllysine-residue succinyltransferase] S-succinyldihydrolipoyllysine + Thiamin diphosphate (R03316, EC 1.2.4.2). Catalysed by 2-oxoglutarate dehydrogenase E1 component: 104453156, 120296019. Alternatively: 2-Oxoglutarate + Enzyme N6-(lipoyl)lysine <=> [Dihydrolipoyllysine-residue succinyltransferase] S-succinyldihydrolipoyllysine + CO2 (R01700, EC 1.2.4.2). Catalysed by 2-oxoglutarate dehydrogenase E1 component: 104453156, 120296019.
(5) [Dihydrolipoyllysine-residue succinyltransferase] S-succinyldihydrolipoyllysine => Succinyl-CoA + Enzyme N6-(dihydrolipoyl)lysine. Succinyl-CoA + Enzyme N6-(dihydrolipoyl)lysine <=> CoA + [Dihydrolipoyllysine-residue succinyltransferase] S-succinyldihydrolipoyllysine (R02570, EC 2.3.1.61). Catalysed by 2-oxoglutarate dehydrogenase E2 component (dihydrolipoamide succinyltransferase): 104441560.
(6) Enzyme N6-(dihydrolipoyl)lysine => Enzyme N6-(lipoyl)lysine. Enzyme N6-(dihydrolipoyl)lysine + NAD+ <=> Enzyme N6-(lipoyl)lysine + NADH + H+ (R07618, EC 1.8.1.4). Catalysed by dihydrolipoyl dehydrogenase: 104415266, 104450230.
(7) Succinyl-CoA <=> Succinate. GTP + Succinate + CoA <=> GDP + Orthophosphate + Succinyl-CoA (R00432, EC 6.2.1.4). Catalysed by succinyl-CoA synthetase alpha subunit: 104421598, 104456426; succinyl-CoA synthetase beta subunit: 104456088. Alternatively: ITP + Succinate + CoA <=> IDP + Orthophosphate + Succinyl-CoA (R00727, EC 6.2.1.4). Catalysed by succinyl-CoA synthetase alpha subunit: 104421598, 104456426; succinyl-CoA synthetase beta subunit: 104456088.
(8) Succinate <=> Fumarate. Quinone + Succinate <=> Hydroquinone + Fumarate (R02164, EC 1.3.5.1). Catalysed by succinate dehydrogenase (ubiquinone) flavoprotein subunit: 104419754; succinate dehydrogenase (ubiquinone) iron-sulfur subunit: 104417800; succinate dehydrogenase (ubiquinone) cytochrome b560 subunit: sdh3 (38466599); succinate dehydrogenase (ubiquinone) subunit 4: sdh4 (38466555).
(9) Fumarate <=> (S)-Malate. (S)-Malate <=> Fumarate + H2O (R01082, EC 4.2.1.2). Catalysed by fumarate hydratase, class II: 104416418, 104456729, 120287787.
(10) (S)-Malate <=> Oxaloacetate. (S)-Malate + NAD+ <=> Oxaloacetate + NADH + H+ (R00342, EC 1.1.1.37). Catalysed by malate dehydrogenase: 104414491, 104446356; malate dehydrogenase: 104414059, 104414066, 104414069, 104419791, 104425977, 104448518, 104450079, 108954540.

C4-dicarboxylic acid cycle, NAD - malic enzyme type (module M00171, complete in this genome)
(1) Phosphoenolpyruvate => Oxaloacetate. Orthophosphate + Oxaloacetate <=> H2O + Phosphoenolpyruvate + CO2 (R00345, EC 4.1.1.31). Catalysed by phosphoenolpyruvate carboxylase: 104433317, 104441293, 104448531.
(2) Oxaloacetate <=> L-Aspartate. L-Aspartate + 2-Oxoglutarate <=> Oxaloacetate + L-Glutamate (R00355, EC 2.6.1.1). Catalysed by aspartate aminotransferase, cytoplasmic: 104436947, 104436950, 104437758; aspartate aminotransferase, mitochondrial: 104425098, 104441383.
(3) L-Aspartate <=> Oxaloacetate. Reaction R00355 (104436947, 104436950, 104437758, 104425098, 104441383), as in step 2 of module M00171.
(4) Oxaloacetate <=> (S)-Malate. Reaction R00342 (104414491, 104446356, 104414059, 104414066, 104414069, 104419791, 104425977, 104448518, 104450079, 108954540), as in step 10 of module M00009.
(5) (S)-Malate <=> Pyruvate. (S)-Malate + NAD+ <=> Pyruvate + CO2 + NADH + H+ (R00214, EC 1.1.1.39). Catalysed by malate dehydrogenase (decarboxylating): 104442071, 104444509.
(6) Pyruvate <=> L-Alanine. L-Alanine + 2-Oxoglutarate <=> Pyruvate + L-Glutamate (R00258, EC 2.6.1.2). Catalysed by alanine transaminase: 104419532.
(7) L-Alanine <=> Pyruvate. Reaction R00258 (104419532), as in step 6 of module M00171.
(8) Pyruvate => Phosphoenolpyruvate. ATP + Pyruvate + Orthophosphate <=> AMP + Phosphoenolpyruvate + Diphosphate (R00206, EC 2.7.9.1). Catalysed by pyruvate, orthophosphate dikinase: 104414937, 104425169.

Glyoxylate cycle (module M00012, complete in this genome)
(1) Acetyl-CoA + Oxaloacetate <=> Citrate. Reaction R00351 (104441604, 104454687), as in step 1 of module M00009.
(2) Citrate => cis-Aconitate. Reaction R01325 (104419619, 104422803, 104435440), as in step 2 of module M00009.
(3) cis-Aconitate => Isocitrate. Reaction R01900 (104419619, 104422803, 104435440), as in step 2 of module M00009.
(4) Isocitrate => Glyoxylate. Isocitrate <=> Succinate + Glyoxylate (R00479, EC 4.1.3.1). Catalysed by isocitrate/methylisocitrate lyase: 104424765.
(5) Acetyl-CoA + Glyoxylate <=> (S)-Malate. (S)-Malate + CoA <=> Acetyl-CoA + H2O + Glyoxylate (R00472, EC 2.3.3.9). Catalysed by malate synthase: 104426184, 120289513.
(6) (S)-Malate <=> Oxaloacetate. Reaction R00342 (104414491, 104446356, 104414059, 104414066, 104414069, 104419791, 104425977, 104448518, 104450079, 108954540), as in step 10 of module M00009.

C4-dicarboxylic acid cycle, NADP - malic enzyme type (module M00172, complete in this genome)
(1) Phosphoenolpyruvate => Oxaloacetate. Reaction R00345 (104433317, 104441293, 104448531), as in step 1 of module M00171.
(2) Oxaloacetate <=> (S)-Malate. (S)-Malate + NADP+ <=> Oxaloacetate + NADPH + H+ (R00343, EC 1.1.1.82). Catalysed by malate dehydrogenase (NADP+): 104421754.
(3) (S)-Malate <=> Pyruvate + CO2. (S)-Malate + NADP+ <=> Pyruvate + CO2 + NADPH + H+ (R00216, EC 1.1.1.40). Catalysed by malate dehydrogenase (oxaloacetate-decarboxylating)(NADP+): 104423077, 104436264, 104436573, 104438228, 104449917.
(4) Pyruvate => Phosphoenolpyruvate. Reaction R00206 (104414937, 104425169), as in step 8 of module M00171.

Glycine cleavage system (module M00621, complete in this genome)
(1) Glycine + Lipoylprotein <=> [Protein]-S8-aminomethyldihydrolipoyllysine + CO2 (R03425, EC 1.4.4.2). Catalysed by glycine cleavage system P protein (glycine dehydrogenase): 104436298, 104437845.
(2) [Protein]-S8-aminomethyldihydrolipoyllysine + Tetrahydrofolate <=> Dihydrolipoylprotein + 5,10-Methylenetetrahydrofolate + Ammonia (R04125, EC 2.1.2.10). Catalysed by glycine cleavage system T protein (aminomethyltransferase): 104431073, 120286108.
(3) Dihydrolipoylprotein => Lipoylprotein. Dihydrolipoylprotein + NAD+ <=> Lipoylprotein + NADH + H+ (R03815, EC 1.8.1.4). Catalysed by dihydrolipoyl dehydrogenase: 104415266, 104450230.
(4) From the substrate of step 2: Glycine + Tetrahydrofolate => Ammonia + 5,10-Methylenetetrahydrofolate. Reaction R01221 (104436298, 104437845, 104415266, 104450230, 104431073, 120286108, 104441202, 104442003, 104445792), as in step 10 of module M00532.

Serine biosynthesis, glycerate-3P => serine (module M00020, complete in this genome)
(1) 3-Phospho-D-glycerate => 3-Phosphonooxypyruvate. 3-Phospho-D-glycerate + NAD+ <=> 3-Phosphonooxypyruvate + NADH + H+ (R01513, EC 1.1.1.95). Catalysed by D-3-phosphoglycerate dehydrogenase / 2-oxoglutarate reductase: 104414620, 104417281, 104440082, 104449295, 104450667, 104455300, 104455301, 120295758.
(2) 3-Phosphonooxypyruvate => O-Phospho-L-serine. O-Phospho-L-serine + 2-Oxoglutarate <=> 3-Phosphonooxypyruvate + L-Glutamate (R04173, EC 2.6.1.52). Catalysed by phosphoserine aminotransferase: 104419582, 120288289.
(3) O-Phospho-L-serine => L-Serine. O-Phospho-L-serine + H2O <=> L-Serine + Orthophosphate (R00582, EC 3.1.3.3). Catalysed by phosphoserine phosphatase: 104426019, 120289527.

Cysteine biosynthesis, serine => cysteine (module M00021, complete in this genome)
(1) L-Serine => O-Acetyl-L-serine. L-Serine + Acetyl-CoA <=> O-Acetyl-L-serine + CoA (R00586, EC 2.3.1.30). Catalysed by serine O-acetyltransferase: 104422833, 104436506, 104449139, 104450427.
(2) O-Acetyl-L-serine + Hydrogen sulfide => L-Cysteine. O-Acetyl-L-serine + Hydrogen sulfide <=> L-Cysteine + Acetate (R00897, EC 2.5.1.47). Catalysed by cysteine synthase: 104414800, 104415469, 104415470, 104415473, 104415475, 104417676, 104428011, 104430524, 104430566, 104434607, 104449131; L-3-cyanoalanine synthase/ cysteine synthase: 104443429.

Malonate semialdehyde pathway, propanoyl-CoA => acetyl-CoA (module M00013, partly present)
(1) Propanoyl-CoA => Propenoyl-CoA. Propanoyl-CoA + Oxygen <=> Propenoyl-CoA + Hydrogen peroxide (R12356, EC 1.3.3.6). Catalysed by acyl-CoA oxidase: 104415809, 104421636, 104424967, 104443669, 120287912.
(2) Propenoyl-CoA => 3-Hydroxypropionyl-CoA. Reaction R03045. No gene is listed for this step.
(3) 3-Hydroxypropionyl-CoA => 3-Hydroxypropanoate. 3-Hydroxypropanoate + CoA <=> 3-Hydroxypropionyl-CoA + H2O (R03158, EC 3.1.2.4). Catalysed by 3-hydroxyisobutyryl-CoA hydrolase: 104425051, 104429125, 104429128, 104436625, 104437570, 104438619, 104438622, 104444446, 104444518, 104444520, 104444522, 104444523, 104446419, 104455781, 104455782, 104457033.
(4) 3-Hydroxypropanoate => 3-Oxopropanoate. 3-Hydroxypropanoate + NAD+ <=> 3-Oxopropanoate + NADH + H+ (R01608, EC 1.1.1.59). Catalysed by 3-hydroxyisobutyrate/3-hydroxypropionate dehydrogenase: 104440683.
(5) 3-Oxopropanoate => Acetyl-CoA. Reaction R00705 or R00706. No gene is listed for this step.

Further reactions
* Acetyl-CoA => Malonyl-CoA. ATP + Acetyl-CoA + HCO3- <=> ADP + Orthophosphate + Malonyl-CoA (R00742, EC 6.4.1.2). Catalysed by acetyl-CoA carboxylase, biotin carboxylase subunit: 104437302; acetyl-CoA carboxylase carboxyl transferase subunit alpha: 104433112, 104433113, 104442083; acetyl-CoA carboxylase biotin carboxyl carrier protein: 104420382, 104422016, 104426877.
* Succinate semialdehyde <=> 4-Hydroxybutanoic acid. 4-Hydroxybutanoic acid + NADP+ <=> Succinate semialdehyde + H+ + NADPH (R09281, EC 1.1.1.-). Catalysed by glyoxylate/succinic semialdehyde reductase: 104425897, 104449978.
* Acetoacetyl-CoA <=> Acetyl-CoA. 2 Acetyl-CoA <=> CoA + Acetoacetyl-CoA (R00238, EC 2.3.1.9). Catalysed by acetyl-CoA C-acetyltransferase: 104428137, 104456583.
* Acetate => Acetyl-CoA. ATP + Acetate + CoA <=> AMP + Diphosphate + Acetyl-CoA (R00235, EC 6.2.1.1). Catalysed by acetyl-CoA synthetase: 104453510; acetate/butyrate---CoA ligase: 104440961, 104441592, 104441673.
* Formate + Tetrahydrofolate => 10-Formyltetrahydrofolate. Tetrahydrofolate + Formate + ATP <=> ADP + Orthophosphate + 10-Formyltetrahydrofolate (R00943, EC 6.3.4.3). Catalysed by formate--tetrahydrofolate ligase: 104432971.
* 5,10-Methylenetetrahydrofolate => 5-Methyltetrahydrofolate. 5-Methyltetrahydrofolate + NAD+ <=> 5,10-Methylenetetrahydrofolate + NADH + H+ (R07168, EC 1.5.1.54). Catalysed by methylenetetrahydrofolate reductase (NADH): 104453604, 104453703.
* Oxaloacetate => Phosphoenolpyruvate. ATP + Oxaloacetate <=> ADP + Phosphoenolpyruvate + CO2 (R00341, EC 4.1.1.49). Catalysed by phosphoenolpyruvate carboxykinase (ATP): 104418395.
* D-Ribose 5-phosphate <=> 5-Phospho-alpha-D-ribose 1-diphosphate. ATP + D-Ribose 5-phosphate <=> AMP + 5-Phospho-alpha-D-ribose 1-diphosphate (R01049, EC 2.7.6.1). Catalysed by ribose-phosphate pyrophosphokinase: 104444513.
* 2-Oxoglutarate <=> L-Glutamate. L-Glutamate + NADP+ + H2O <=> 2-Oxoglutarate + Ammonia + NADPH + H+ (R00248, EC 1.4.1.3). Catalysed by glutamate dehydrogenase (NAD(P)+): 104442875, 104450051.
* Pyruvate => Acetyl-CoA. Pyruvate + CoA + NAD+ <=> Acetyl-CoA + CO2 + NADH + H+ (R00209, EC 1.2.1.104). Catalysed by pyruvate dehydrogenase E1 component subunit alpha: 104433572, 104444120, 104444123; pyruvate dehydrogenase E1 component subunit beta: 104444613, 104449441, 120288022; dihydrolipoyl dehydrogenase: 104415266, 104450230; pyruvate dehydrogenase E2 component (dihydrolipoyllysine-residue acetyltransferase): 104421747, 104449999, 104450780, 104455709, 120292118.
* Butanoyl-CoA => Crotonoyl-CoA. Butanoyl-CoA + FAD <=> FADH2 + Crotonoyl-CoA (R01175, EC 1.3.3.6). Catalysed by acyl-CoA oxidase: 104415809, 104421636, 104424967, 104443669, 120287912.
* (S)-3-Hydroxybutanoyl-CoA <=> Acetoacetyl-CoA. (S)-3-Hydroxybutanoyl-CoA + NADP+ <=> Acetoacetyl-CoA + NADPH + H+ (R01976, EC 1.1.1.157). Catalysed by 3-hydroxybutyryl-CoA dehydrogenase: 104450121.
* D-Glyceraldehyde 3-phosphate => 3-Phospho-D-glycerate. D-Glyceraldehyde 3-phosphate + NADP+ + H2O <=> 3-Phospho-D-glycerate + NADPH + H+ (R01058, EC 1.2.1.9). Catalysed by glyceraldehyde-3-phosphate dehydrogenase (NADP+): 104437139, 104437556.
* 2-Oxoglutarate => Succinyl-CoA. 2-Oxoglutarate + CoA + NAD+ <=> Succinyl-CoA + CO2 + NADH + H+ (R08549, EC 1.2.1.105). Catalysed by 2-oxoglutarate dehydrogenase E1 component: 104453156, 120296019; dihydrolipoyl dehydrogenase: 104415266, 104450230; 2-oxoglutarate dehydrogenase E2 component (dihydrolipoamide succinyltransferase): 104441560.
* alpha-D-Glucose 6-phosphate <=> beta-D-Fructose 6-phosphate (R02740, EC 5.3.1.9). Catalysed by glucose-6-phosphate isomerase: 104448748, 104449168.
* L-Serine => Ammonia + Pyruvate. L-Serine <=> Pyruvate + Ammonia (R00220, EC 4.3.1.19). Catalysed by threonine dehydratase: 104456072.
* Formate => CO2. Formate + NAD+ <=> H+ + CO2 + NADH (R00519, EC 1.17.1.9). Catalysed by formate dehydrogenase: 104422604, 104422606, 104422607, 104423902, 120289216.
* D-Gluconic acid => 6-Phospho-D-gluconate. ATP + D-Gluconic acid <=> ADP + 6-Phospho-D-gluconate (R01737, EC 2.7.1.12). Catalysed by gluconokinase: 104426677.
* Formaldehyde => Formate. S-Formylglutathione + H2O <=> Formate + Glutathione (R00527, EC 3.1.2.12). Catalysed by S-formylglutathione hydrolase: 104425623.
* Formaldehyde => Formate. S-(Hydroxymethyl)glutathione + NAD+ <=> S-Formylglutathione + NADH + H+ (R06983, EC 1.1.1.284). Catalysed by S-(hydroxymethyl)glutathione dehydrogenase / alcohol dehydrogenase: 104416169, 104416186, 104424264, 104424265, 104424850, 104424851, 104424852, 104425209, 104448899.
* Formamide => Formate + Ammonia. Formamide + H2O <=> Formate + Ammonia (R00524, EC 3.5.1.49). Catalysed by formamidase: 104457395, 104457396.

Modules complete in this genome
* Serine biosynthesis, glycerate-3P => serine (M00020)
* Cysteine biosynthesis, serine => cysteine (M00021)
* Citrate cycle, first carbon oxidation, oxaloacetate => 2-oxoglutarate (M00010)
* Citrate cycle, second carbon oxidation, 2-oxoglutarate => oxaloacetate (M00011)
* Glyoxylate cycle (M00012)
* Glycolysis, core module involving three-carbon compounds (M00002)
* Pentose phosphate pathway (Pentose phosphate cycle) (M00004)
* PRPP biosynthesis, ribose-5P => PRPP (M00005)
* Pentose phosphate pathway, oxidative phase, glucose-6P => ribulose-5P (M00006)
* Glycolysis (Embden-Meyerhof pathway), glucose => pyruvate (M00001)
* Pentose phosphate pathway, non-oxidative phase, fructose-6P => ribose-5P (M00007)
* Citrate cycle (TCA cycle, Krebs cycle) (M00009)
* C4-dicarboxylic acid cycle, phosphoenolpyruvate carboxykinase type (M00170)
* C4-dicarboxylic acid cycle, NAD - malic enzyme type (M00171)
* C4-dicarboxylic acid cycle, NADP - malic enzyme type (M00172)
* Glycine cleavage system (M00621)
* Photorespiration (M00532)
* CAM (Crassulacean acid metabolism), dark (M00168)
* Pyruvate oxidation, pyruvate => acetyl-CoA (M00307)
* Reductive pentose phosphate cycle (Calvin cycle) (M00165)
* CAM (Crassulacean acid metabolism), light (M00169)
